Carbon metabolism - Lutimonas zeaxanthinifaciens
KEGG pathway luy01200
Organism: Lutimonas zeaxanthinifaciens (Prokaryotes > Bacteria > Bacteroidota > Lutimonas)
Projected from a reference pathway through KEGG orthologs, so not all of it need apply to this organism.
Class: Pathway map

Carbon metabolism is the most basic aspect of life. This map presents an overall view of central carbon metabolism, where the number of carbons is shown for each compound denoted by a circle, excluding a cofactor (CoA, CoM, THF, or THMPT) that is replaced by an asterisk. The map contains carbon utilization pathways of glycolysis (map00010), pentose phosphate pathway (map00030), and citrate cycle (map00020), and six known carbon fixation pathways (map00710 and map00720) as well as some pathways of methane metabolism (map00680). The six carbon fixation pathways are: (1) reductive pentose phosphate cycle (Calvin cycle) in plants and cyanobacteria that perform oxygenic photosynthesis, (2) reductive citrate cycle in photosynthetic green sulfur bacteria and some chemolithoautotrophs, (3) 3-hydroxypropionate bi-cycle in photosynthetic green nonsulfur bacteria, two variants of 4-hydroxybutyrate pathways in Crenarchaeota called (4) hydroxypropionate-hydroxybutyrate cycle and (5) dicarboxylate-hydroxybutyrate cycle, and (6) reductive acetyl-CoA pathway in methanogenic bacteria.

Glycolysis (Embden-Meyerhof pathway), glucose => pyruvate (module M00001, complete in this genome)
1. alpha-D-Glucose => alpha-D-Glucose 6-phosphate. Polyphosphate + alpha-D-Glucose <=> Polyphosphate + alpha-D-Glucose 6-phosphate (R02189, EC 2.7.1.63). Catalysed by polyphosphate glucokinase: QZH61_05030.
2. alpha-D-Glucose 6-phosphate <=> D-Fructose 6-phosphate (R13199, EC 5.3.1.9). Catalysed by glucose-6-phosphate isomerase: pgi (QZH61_15530).
3. D-Fructose 6-phosphate => D-Fructose 1,6-bisphosphate. ATP + D-Fructose 6-phosphate <=> ADP + D-Fructose 1,6-bisphosphate (R00756, EC 2.7.1.11). Catalysed by 6-phosphofructokinase 1: pfkA (QZH61_05010); ATP-dependent phosphofructokinase / diphosphate-dependent phosphofructokinase: QZH61_05020.
4. D-Fructose 1,6-bisphosphate <=> Glycerone phosphate + D-Glyceraldehyde 3-phosphate (R01068, EC 4.1.2.13). Catalysed by fructose-bisphosphate aldolase, class II: fbaA (QZH61_00405).
5. Glycerone phosphate <=> D-Glyceraldehyde 3-phosphate. D-Glyceraldehyde 3-phosphate <=> Glycerone phosphate (R01015, EC 5.3.1.1). Catalysed by triosephosphate isomerase (TIM): tpiA (QZH61_02095).
6. D-Glyceraldehyde 3-phosphate <=> 3-Phospho-D-glyceroyl phosphate. D-Glyceraldehyde 3-phosphate + Orthophosphate + NAD+ <=> 3-Phospho-D-glyceroyl phosphate + NADH + H+ (R01061, EC 1.2.1.12). Catalysed by glyceraldehyde 3-phosphate dehydrogenase (phosphorylating): gap (QZH61_05015), QZH61_10570.
7. 3-Phospho-D-glyceroyl phosphate <=> 3-Phospho-D-glycerate. ATP + 3-Phospho-D-glycerate <=> ADP + 3-Phospho-D-glyceroyl phosphate (R01512, EC 2.7.2.3). Catalysed by phosphoglycerate kinase: QZH61_14935.
8. 3-Phospho-D-glycerate <=> 2-Phospho-D-glycerate. 2-Phospho-D-glycerate <=> 3-Phospho-D-glycerate (R01518, EC 5.4.2.12). Catalysed by 2,3-bisphosphoglycerate-independent phosphoglycerate mutase: gpmI (QZH61_14720).
9. 2-Phospho-D-glycerate <=> Phosphoenolpyruvate. 2-Phospho-D-glycerate <=> Phosphoenolpyruvate + H2O (R00658, EC 4.2.1.11). Catalysed by enolase 1/2/3: eno (QZH61_04160).
10. Phosphoenolpyruvate => Pyruvate. ATP + Pyruvate <=> ADP + Phosphoenolpyruvate (R00200, EC 2.7.1.40). Catalysed by pyruvate kinase: QZH61_01200, pyk (QZH61_14695).

Citrate cycle (TCA cycle, Krebs cycle) (module M00009, complete in this genome)
1. Acetyl-CoA + Oxaloacetate <=> Citrate. Citrate + CoA <=> Acetyl-CoA + H2O + Oxaloacetate (R00351, EC 2.3.3.1). Catalysed by citrate synthase: QZH61_04165.
2. Citrate => Isocitrate. Citrate <=> cis-Aconitate + H2O (R01325, EC 4.2.1.3). Catalysed by aconitate hydratase A / 2-methylisocitrate dehydratase: QZH61_09705. Then: Isocitrate <=> cis-Aconitate + H2O (R01900, EC 4.2.1.3). Catalysed by aconitate hydratase A / 2-methylisocitrate dehydratase: QZH61_09705. Alternatively: Citrate <=> Isocitrate (R01324, EC 4.2.1.3). Catalysed by aconitate hydratase A / 2-methylisocitrate dehydratase: QZH61_09705.
3. Isocitrate => 2-Oxoglutarate. Isocitrate + NADP+ <=> Oxalosuccinate + NADPH + H+ (R01899, EC 1.1.1.42). Catalysed by isocitrate dehydrogenase: QZH61_10650. Then: Oxalosuccinate <=> 2-Oxoglutarate + CO2 (R00268, EC 1.1.1.42). Catalysed by isocitrate dehydrogenase: QZH61_10650. Alternatively: Isocitrate + NADP+ <=> 2-Oxoglutarate + CO2 + NADPH + H+ (R00267, EC 1.1.1.42). Catalysed by isocitrate dehydrogenase: QZH61_10650.
4. 2-Oxoglutarate + Enzyme N6-(lipoyl)lysine => [Dihydrolipoyllysine-residue succinyltransferase] S-succinyldihydrolipoyllysine. 2-Oxoglutarate + Thiamin diphosphate <=> 3-Carboxy-1-hydroxypropyl-ThPP + CO2 (R00621, EC 1.2.4.2). Catalysed by 2-oxoglutarate dehydrogenase E1 component: QZH61_03540. Then: 3-Carboxy-1-hydroxypropyl-ThPP + Enzyme N6-(lipoyl)lysine <=> [Dihydrolipoyllysine-residue succinyltransferase] S-succinyldihydrolipoyllysine + Thiamin diphosphate (R03316, EC 1.2.4.2). Catalysed by 2-oxoglutarate dehydrogenase E1 component: QZH61_03540. Alternatively: 2-Oxoglutarate + Enzyme N6-(lipoyl)lysine <=> [Dihydrolipoyllysine-residue succinyltransferase] S-succinyldihydrolipoyllysine + CO2 (R01700, EC 1.2.4.2). Catalysed by 2-oxoglutarate dehydrogenase E1 component: QZH61_03540.
5. [Dihydrolipoyllysine-residue succinyltransferase] S-succinyldihydrolipoyllysine => Succinyl-CoA + Enzyme N6-(dihydrolipoyl)lysine. Succinyl-CoA + Enzyme N6-(dihydrolipoyl)lysine <=> CoA + [Dihydrolipoyllysine-residue succinyltransferase] S-succinyldihydrolipoyllysine (R02570, EC 2.3.1.61). Catalysed by 2-oxoglutarate dehydrogenase E2 component (dihydrolipoamide succinyltransferase): odhB (QZH61_03545), QZH61_11545.
6. Enzyme N6-(dihydrolipoyl)lysine => Enzyme N6-(lipoyl)lysine. Enzyme N6-(dihydrolipoyl)lysine + NAD+ <=> Enzyme N6-(lipoyl)lysine + NADH + H+ (R07618, EC 1.8.1.4). Catalysed by dihydrolipoyl dehydrogenase: lpdA (QZH61_04455), lpdA (QZH61_13085).
* Alternative to steps 4-5: 2-Oxoglutarate <=> Succinyl-CoA. 2 Reduced ferredoxin + Succinyl-CoA + CO2 + 2 H+ <=> 2 Oxidized ferredoxin + 2-Oxoglutarate + CoA (R01197, EC 1.2.7.11, 1.2.7.3). Catalysed by 2-oxoglutarate/2-oxoacid ferredoxin oxidoreductase subunit alpha: QZH61_03085; 2-oxoglutarate/2-oxoacid ferredoxin oxidoreductase subunit beta: QZH61_03090.
7. Succinyl-CoA <=> Succinate. ATP + Succinate + CoA <=> ADP + Orthophosphate + Succinyl-CoA (R00405, EC 6.2.1.5). Catalysed by succinyl-CoA synthetase alpha subunit: sucD (QZH61_08685); succinyl-CoA synthetase beta subunit: sucC (QZH61_09005).
8. Succinate <=> Fumarate. Quinone + Succinate <=> Hydroquinone + Fumarate (R02164, EC 1.3.5.1). Catalysed by succinate dehydrogenase flavoprotein subunit: QZH61_15570; succinate dehydrogenase iron-sulfur subunit: QZH61_15565; succinate dehydrogenase cytochrome b subunit: QZH61_15575.
9. Fumarate <=> (S)-Malate. (S)-Malate <=> Fumarate + H2O (R01082, EC 4.2.1.2). Catalysed by fumarate hydratase, class II: fumC (QZH61_04575).
10. (S)-Malate <=> Oxaloacetate. (S)-Malate + NAD+ <=> Oxaloacetate + NADH + H+ (R00342, EC 1.1.1.37). Catalysed by malate dehydrogenase: QZH61_01910.

Pentose phosphate pathway, non-oxidative phase, fructose-6P => ribose-5P (module M00007, complete in this genome)
1. D-Fructose 6-phosphate + D-Glyceraldehyde 3-phosphate <=> D-Erythrose 4-phosphate + D-Xylulose 5-phosphate (R01067, EC 2.2.1.1). Catalysed by transketolase: QZH61_08770, QZH61_08810.
2. D-Erythrose 4-phosphate + D-Fructose 6-phosphate <=> Sedoheptulose 7-phosphate + D-Glyceraldehyde 3-phosphate. Sedoheptulose 7-phosphate + D-Glyceraldehyde 3-phosphate <=> D-Erythrose 4-phosphate + D-Fructose 6-phosphate (R08575, EC 2.2.1.2). Catalysed by transaldolase: fsa (QZH61_11345).
3. Sedoheptulose 7-phosphate + D-Glyceraldehyde 3-phosphate <=> D-Ribose 5-phosphate + D-Xylulose 5-phosphate (R01641, EC 2.2.1.1). Catalysed by transketolase: QZH61_08770, QZH61_08810.
4. D-Xylulose 5-phosphate <=> D-Ribulose 5-phosphate. D-Ribulose 5-phosphate <=> D-Xylulose 5-phosphate (R01529, EC 5.1.3.1). Catalysed by ribulose-phosphate 3-epimerase: rpe (QZH61_00435).
5. D-Ribulose 5-phosphate <=> D-Ribose 5-phosphate. D-Ribose 5-phosphate <=> D-Ribulose 5-phosphate (R01056, EC 5.3.1.6). Catalysed by ribose 5-phosphate isomerase B: rpiB (QZH61_15710).

Glycine cleavage system (module M00621, complete in this genome)
1. Glycine + Lipoylprotein <=> [Protein]-S8-aminomethyldihydrolipoyllysine + CO2 (R03425, EC 1.4.4.2). Catalysed by glycine cleavage system P protein (glycine dehydrogenase): gcvP (QZH61_10155).
2. [Protein]-S8-aminomethyldihydrolipoyllysine + Tetrahydrofolate <=> Dihydrolipoylprotein + 5,10-Methylenetetrahydrofolate + Ammonia (R04125, EC 2.1.2.10). Catalysed by glycine cleavage system T protein (aminomethyltransferase): gcvT (QZH61_07060).
3. Dihydrolipoylprotein => Lipoylprotein. Dihydrolipoylprotein + NAD+ <=> Lipoylprotein + NADH + H+ (R03815, EC 1.8.1.4). Catalysed by dihydrolipoyl dehydrogenase: lpdA.
4. From the substrate of step 2: Glycine + Tetrahydrofolate => Ammonia + 5,10-Methylenetetrahydrofolate. Glycine + Tetrahydrofolate + NAD+ <=> 5,10-Methylenetetrahydrofolate + Ammonia + CO2 + NADH + H+ (R01221, EC 1.4.1.27). Catalysed by glycine cleavage system P protein (glycine dehydrogenase): gcvP; dihydrolipoyl dehydrogenase: lpdA; glycine cleavage system T protein (aminomethyltransferase): gcvT; glycine cleavage system H protein: gcvH (QZH61_12675).

Pyruvate oxidation, pyruvate => acetyl-CoA (module M00307, complete in this genome)
1. Pyruvate + Thiamin diphosphate => 2-(alpha-Hydroxyethyl)thiamine diphosphate. Pyruvate + Thiamin diphosphate <=> 2-(alpha-Hydroxyethyl)thiamine diphosphate + CO2 (R00014, EC 1.2.4.1). Catalysed by pyruvate dehydrogenase E1 component subunit alpha: pdhA (QZH61_10160); pyruvate dehydrogenase E1 component subunit beta: QZH61_12730.
2. 2-(alpha-Hydroxyethyl)thiamine diphosphate + Enzyme N6-(lipoyl)lysine <=> [Dihydrolipoyllysine-residue acetyltransferase] S-acetyldihydrolipoyllysine + Thiamin diphosphate (R03270, EC 1.2.4.1). Catalysed by pyruvate dehydrogenase E1 component subunit alpha: pdhA; pyruvate dehydrogenase E1 component subunit beta: QZH61_12730.
3. [Dihydrolipoyllysine-residue acetyltransferase] S-acetyldihydrolipoyllysine => Acetyl-CoA + Enzyme N6-(dihydrolipoyl)lysine. Acetyl-CoA + Enzyme N6-(dihydrolipoyl)lysine <=> CoA + [Dihydrolipoyllysine-residue acetyltransferase] S-acetyldihydrolipoyllysine (R02569, EC 2.3.1.12). Catalysed by pyruvate dehydrogenase E2 component (dihydrolipoyllysine-residue acetyltransferase): QZH61_10165.
* Alternative to steps 1-3: Pyruvate => Acetyl-CoA. Pyruvate + CoA + NAD+ <=> Acetyl-CoA + CO2 + NADH + H+ (R00209, EC 1.2.1.104). Catalysed by pyruvate dehydrogenase E1 component subunit alpha: pdhA; pyruvate dehydrogenase E1 component subunit beta: QZH61_12730; dihydrolipoyl dehydrogenase: lpdA; pyruvate dehydrogenase E2 component (dihydrolipoyllysine-residue acetyltransferase): QZH61_10165. Alternatively: 2 Reduced ferredoxin + Acetyl-CoA + CO2 + 2 H+ <=> 2 Oxidized ferredoxin + Pyruvate + CoA (R01196, EC 1.2.7.1, 1.2.7.11). Catalysed by 2-oxoglutarate/2-oxoacid ferredoxin oxidoreductase subunit alpha: QZH61_03085; 2-oxoglutarate/2-oxoacid ferredoxin oxidoreductase subunit beta: QZH61_03090; pyruvate-ferredoxin/flavodoxin oxidoreductase: nifJ (QZH61_03075). Alternatively: Pyruvate + CoA + Oxidized flavodoxin <=> Acetyl-CoA + CO2 + Reduced flavodoxin (R10866, EC 1.2.8.1). Catalysed by pyruvate-ferredoxin/flavodoxin oxidoreductase: nifJ.
4. Enzyme N6-(dihydrolipoyl)lysine => Enzyme N6-(lipoyl)lysine. Reaction R07618 (lpdA), as in step 6 of module M00009.

Phosphate acetyltransferase-acetate kinase pathway, acetyl-CoA => acetate (module M00579, complete in this genome)
1. Acetyl-CoA <=> Acetyl phosphate. Acetyl-CoA + Orthophosphate <=> CoA + Acetyl phosphate (R00230, EC 2.3.1.8). Catalysed by phosphate acetyltransferase: pta (QZH61_04525).
2. Acetyl phosphate <=> Acetate. ATP + Acetate <=> ADP + Acetyl phosphate (R00315, EC 2.7.2.1). Catalysed by acetate kinase: QZH61_04530.

CAM (Crassulacean acid metabolism), light (module M00169, complete in this genome)
1. (S)-Malate <=> Pyruvate + CO2. (S)-Malate + NADP+ <=> Pyruvate + CO2 + NADPH + H+ (R00216, EC 1.1.1.40). Catalysed by malate dehydrogenase (oxaloacetate-decarboxylating)(NADP+): QZH61_12660.
2. Pyruvate => Phosphoenolpyruvate. ATP + Pyruvate + Orthophosphate <=> AMP + Phosphoenolpyruvate + Diphosphate (R00206, EC 2.7.9.1). Catalysed by pyruvate, orthophosphate dikinase: ppdK (QZH61_06435).

Reductive pentose phosphate cycle (Calvin cycle) (module M00165, partly present)
1. CO2 + D-Ribulose 1,5-bisphosphate => 3-Phospho-D-glycerate. Reaction R00024. No gene is listed for this step.
2. 3-Phospho-D-glycerate <=> 3-Phospho-D-glyceroyl phosphate. Reaction R01512 (QZH61_14935), as in step 7 of module M00001.
3. 3-Phospho-D-glyceroyl phosphate <=> D-Glyceraldehyde 3-phosphate. Reaction R01061 (gap, QZH61_10570), as in step 6 of module M00001.
4. D-Glyceraldehyde 3-phosphate <=> Glycerone phosphate. Reaction R01015 (tpiA), as in step 5 of module M00001.
5. D-Glyceraldehyde 3-phosphate + Glycerone phosphate <=> D-Fructose 1,6-bisphosphate. Reaction R01068 (fbaA), as in step 4 of module M00001.
6. D-Fructose 1,6-bisphosphate => D-Fructose 6-phosphate. D-Fructose 1,6-bisphosphate + H2O <=> D-Fructose 6-phosphate + Orthophosphate (R00762, EC 3.1.3.11). Catalysed by fructose-1,6-bisphosphatase I: fbp (QZH61_01455).
7. D-Fructose 6-phosphate + D-Glyceraldehyde 3-phosphate <=> D-Erythrose 4-phosphate + D-Xylulose 5-phosphate. Reaction R01067 (QZH61_08770, QZH61_08810), as in step 1 of module M00007.
8. D-Erythrose 4-phosphate + Glycerone phosphate => Sedoheptulose 1,7-bisphosphate. Sedoheptulose 1,7-bisphosphate <=> Glycerone phosphate + D-Erythrose 4-phosphate (R01829, EC 4.1.2.13). Catalysed by fructose-bisphosphate aldolase, class II: fbaA.
9. From the product of step 7: D-Erythrose 4-phosphate + D-Fructose 6-phosphate <=> Sedoheptulose 7-phosphate + D-Glyceraldehyde 3-phosphate. Reaction R08575 (fsa), as in step 2 of module M00007.
10. From the product of step 8: Sedoheptulose 1,7-bisphosphate => Sedoheptulose 7-phosphate. Reaction R01845. No gene is listed for this step.
11. Sedoheptulose 7-phosphate + D-Glyceraldehyde 3-phosphate <=> D-Ribose 5-phosphate + D-Xylulose 5-phosphate. Reaction R01641 (QZH61_08770, QZH61_08810), as in step 3 of module M00007.
12. D-Ribose 5-phosphate <=> D-Ribulose 5-phosphate. Reaction R01056 (rpiB), as in step 5 of module M00007.
13. From the product of step 11: D-Xylulose 5-phosphate <=> D-Ribulose 5-phosphate. Reaction R01529 (rpe), as in step 4 of module M00007.
14. D-Ribulose 5-phosphate => D-Ribulose 1,5-bisphosphate. Reaction R01523. No gene is listed for this step.

Pentose phosphate pathway (Pentose phosphate cycle) (module M00004, partly present)
1. beta-D-Glucose 6-phosphate => D-Glucono-1,5-lactone 6-phosphate. Reaction R02736 or R10907. No gene is listed for this step.
2. D-Glucono-1,5-lactone 6-phosphate => 6-Phospho-D-gluconate. Reaction R02035. No gene is listed for this step.
3. 6-Phospho-D-gluconate => D-Ribulose 5-phosphate. 6-Phospho-D-gluconate + NADP+ <=> D-Ribulose 5-phosphate + CO2 + NADPH + H+ (R01528, EC 1.1.1.44). Catalysed by 6-phosphogluconate dehydrogenase: gndA (QZH61_04555). Alternatively: 6-Phospho-D-gluconate + NAD+ <=> D-Ribulose 5-phosphate + CO2 + NADH + H+ (R10221, EC 1.1.1.343). Catalysed by 6-phosphogluconate dehydrogenase: gndA.
4. D-Ribulose 5-phosphate <=> D-Xylulose 5-phosphate. Reaction R01529 (rpe), as in step 4 of module M00007.
5. From the product of step 3: D-Ribulose 5-phosphate <=> D-Ribose 5-phosphate. Reaction R01056 (rpiB), as in step 5 of module M00007.
6. D-Ribose 5-phosphate + D-Xylulose 5-phosphate <=> Sedoheptulose 7-phosphate + D-Glyceraldehyde 3-phosphate. Reaction R01641 (QZH61_08770, QZH61_08810), as in step 3 of module M00007.
7. Sedoheptulose 7-phosphate + D-Glyceraldehyde 3-phosphate <=> D-Erythrose 4-phosphate + D-Fructose 6-phosphate. Reaction R08575 (fsa), as in step 2 of module M00007.
8. D-Erythrose 4-phosphate + D-Xylulose 5-phosphate <=> D-Fructose 6-phosphate + D-Glyceraldehyde 3-phosphate. Reaction R01067 (QZH61_08770, QZH61_08810), as in step 1 of module M00007.
9. D-Fructose 6-phosphate <=> alpha-D-Glucose 6-phosphate. Reaction R13199 (pgi), as in step 2 of module M00001.
10. alpha-D-Glucose 6-phosphate <=> beta-D-Glucose 6-phosphate (R02739, EC 5.3.1.9). Catalysed by glucose-6-phosphate isomerase: pgi.

Semi-phosphorylative Entner-Doudoroff pathway, gluconate => glycerate-3P (module M00308, partly present)
1. D-Gluconic acid => 2-Dehydro-3-deoxy-D-gluconate. Reaction R01538. No gene is listed for this step.
2. 2-Dehydro-3-deoxy-D-gluconate => 2-Dehydro-3-deoxy-6-phospho-D-gluconate. ATP + 2-Dehydro-3-deoxy-D-gluconate <=> ADP + 2-Dehydro-3-deoxy-6-phospho-D-gluconate (R01541, EC 2.7.1.45). Catalysed by 2-dehydro-3-deoxygluconokinase: QZH61_02245.
3. 2-Dehydro-3-deoxy-6-phospho-D-gluconate <=> D-Glyceraldehyde 3-phosphate + Pyruvate (R05605, EC 4.1.2.14). Catalysed by 2-dehydro-3-deoxyphosphogluconate aldolase / (4S)-4-hydroxy-2-oxoglutarate aldolase: QZH61_02250.
4. D-Glyceraldehyde 3-phosphate <=> 3-Phospho-D-glyceroyl phosphate. Reaction R01061 (gap, QZH61_10570), as in step 6 of module M00001.
5. 3-Phospho-D-glyceroyl phosphate <=> 3-Phospho-D-glycerate. Reaction R01512 (QZH61_14935), as in step 7 of module M00001.

Propanoyl-CoA metabolism, propanoyl-CoA => succinyl-CoA (module M00741, partly present)
1. Propanoyl-CoA => (S)-Methylmalonyl-CoA. ATP + Propanoyl-CoA + HCO3- <=> ADP + Orthophosphate + (S)-Methylmalonyl-CoA (R01859, EC 6.4.1.3). Catalysed by propionyl-CoA carboxylase beta subunit: QZH61_02110.
2. (S)-Methylmalonyl-CoA => (R)-Methylmalonyl-CoA. (R)-Methylmalonyl-CoA <=> (S)-Methylmalonyl-CoA (R02765, EC 5.1.99.1). Catalysed by methylmalonyl-CoA/ethylmalonyl-CoA epimerase: mce (QZH61_03030), mce (QZH61_13240).
3. (R)-Methylmalonyl-CoA <=> Succinyl-CoA (R00833, EC 5.4.99.2). Catalysed by methylmalonyl-CoA mutase: QZH61_13270, scpA (QZH61_13275).

Serine biosynthesis, glycerate-3P => serine (module M00020, partly present)
1. 3-Phospho-D-glycerate => 3-Phosphonooxypyruvate. 3-Phospho-D-glycerate + NAD+ <=> 3-Phosphonooxypyruvate + NADH + H+ (R01513, EC 1.1.1.95). Catalysed by D-3-phosphoglycerate dehydrogenase / 2-oxoglutarate reductase: QZH61_02835, QZH61_08730.
2. 3-Phosphonooxypyruvate => O-Phospho-L-serine. O-Phospho-L-serine + 2-Oxoglutarate <=> 3-Phosphonooxypyruvate + L-Glutamate (R04173, EC 2.6.1.52). Catalysed by phosphoserine aminotransferase: serC (QZH61_08725).
3. O-Phospho-L-serine => L-Serine. Reaction R00582. No gene is listed for this step.

C4-dicarboxylic acid cycle, phosphoenolpyruvate carboxykinase type (module M00170, partly present)
1. Phosphoenolpyruvate => Oxaloacetate. Orthophosphate + Oxaloacetate <=> H2O + Phosphoenolpyruvate + CO2 (R00345, EC 4.1.1.31). Catalysed by phosphoenolpyruvate carboxylase: QZH61_05890, QZH61_08785.
2. Oxaloacetate <=> L-Aspartate. Reaction R00355. No gene is listed for this step.
3. L-Aspartate <=> Oxaloacetate. Reaction R00355. No gene is listed for this step.
4. Oxaloacetate => Phosphoenolpyruvate. ATP + Oxaloacetate <=> ADP + Phosphoenolpyruvate + CO2 (R00341, EC 4.1.1.49). Catalysed by phosphoenolpyruvate carboxykinase (ATP): pckA (QZH61_03740).

Further reactions
* Acetyl-CoA => Malonyl-CoA. ATP + Acetyl-CoA + HCO3- <=> ADP + Orthophosphate + Malonyl-CoA (R00742, EC 6.4.1.2). Catalysed by acetyl-CoA carboxylase, biotin carboxylase subunit: accC (QZH61_02115), accC (QZH61_14465); acetyl-CoA carboxylase carboxyl transferase subunit alpha: QZH61_06205; acetyl-CoA carboxylase carboxyl transferase subunit beta: accD (QZH61_00410); acetyl-CoA carboxylase biotin carboxyl carrier protein: accB (QZH61_14470).
* Crotonoyl-CoA <=> (S)-3-Hydroxybutanoyl-CoA. (S)-3-Hydroxybutanoyl-CoA <=> Crotonoyl-CoA + H2O (R03026, EC 4.2.1.150). Catalysed by short-chain-enoyl-CoA hydratase: QZH61_01995.
* (S)-3-Hydroxybutanoyl-CoA <=> Acetoacetyl-CoA. (S)-3-Hydroxybutanoyl-CoA + NAD+ <=> Acetoacetyl-CoA + NADH + H+ (R01975, EC 1.1.1.35). Catalysed by 3-hydroxyacyl-CoA dehydrogenase: QZH61_08915.
* Acetoacetyl-CoA <=> Acetyl-CoA. 2 Acetyl-CoA <=> CoA + Acetoacetyl-CoA (R00238, EC 2.3.1.9). Catalysed by acetyl-CoA C-acetyltransferase: QZH61_07125.
* (2S)-Ethylmalonyl-CoA <=> (2R)-Ethylmalonyl-CoA (R09979, EC 5.1.99.1). Catalysed by methylmalonyl-CoA/ethylmalonyl-CoA epimerase: mce.
* Glycine => L-Serine. 5,10-Methylenetetrahydrofolate + Glycine + H2O <=> Tetrahydrofolate + L-Serine (R00945, EC 2.1.2.1). Catalysed by glycine hydroxymethyltransferase: glyA (QZH61_09035).
* Acetate => Acetyl-CoA. ATP + Acetate + CoA <=> AMP + Diphosphate + Acetyl-CoA (R00235, EC 6.2.1.1). Catalysed by acetyl-CoA synthetase: acs (QZH61_11630), QZH61_14995.
* Formate + Tetrahydrofolate => 10-Formyltetrahydrofolate. Tetrahydrofolate + Formate + ATP <=> ADP + Orthophosphate + 10-Formyltetrahydrofolate (R00943, EC 6.3.4.3). Catalysed by formate--tetrahydrofolate ligase: QZH61_01900.
* 10-Formyltetrahydrofolate => 5,10-Methenyltetrahydrofolate. 5,10-Methenyltetrahydrofolate + H2O <=> 10-Formyltetrahydrofolate + H+ (R01655, EC 3.5.4.9). Catalysed by methylenetetrahydrofolate dehydrogenase (NADP+) / methenyltetrahydrofolate cyclohydrolase: folD (QZH61_10720).
* 5,10-Methenyltetrahydrofolate => 5,10-Methylenetetrahydrofolate. 5,10-Methylenetetrahydrofolate + NADP+ <=> 5,10-Methenyltetrahydrofolate + NADPH (R01220, EC 1.5.1.5). Catalysed by methylenetetrahydrofolate dehydrogenase (NADP+) / methenyltetrahydrofolate cyclohydrolase: folD.
* 5,10-Methylenetetrahydrofolate => 5-Methyltetrahydrofolate. 5-Methyltetrahydrofolate + NAD+ <=> 5,10-Methylenetetrahydrofolate + NADH + H+ (R07168, EC 1.5.1.54). Catalysed by methylenetetrahydrofolate reductase (NADH): metF (QZH61_14375).
* L-Serine => O-Acetyl-L-serine. L-Serine + Acetyl-CoA <=> O-Acetyl-L-serine + CoA (R00586, EC 2.3.1.30). Catalysed by serine O-acetyltransferase: QZH61_02325, epsC (QZH61_12585).
* D-Ribose 5-phosphate <=> 5-Phospho-alpha-D-ribose 1-diphosphate. ATP + D-Ribose 5-phosphate <=> AMP + 5-Phospho-alpha-D-ribose 1-diphosphate (R01049, EC 2.7.6.1). Catalysed by ribose-phosphate pyrophosphokinase: QZH61_01170.
* (Z)-But-2-ene-1,2,3-tricarboxylate <=> (2S,3R)-3-Hydroxybutane-1,2,3-tricarboxylate. (2S,3R)-3-Hydroxybutane-1,2,3-tricarboxylate <=> (Z)-But-2-ene-1,2,3-tricarboxylate + H2O (R04425, EC 4.2.1.99). Catalysed by aconitate hydratase A / 2-methylisocitrate dehydratase: QZH61_09705.
* (S)-3-Hydroxybutanoyl-CoA <=> Acetoacetyl-CoA. (S)-3-Hydroxybutanoyl-CoA + NADP+ <=> Acetoacetyl-CoA + NADPH + H+ (R01976, EC 1.1.1.157). Catalysed by 3-hydroxybutyryl-CoA dehydrogenase: QZH61_08945, QZH61_14285.
* D-Glyceraldehyde 3-phosphate => 3-Phospho-D-glycerate. D-Glyceraldehyde 3-phosphate + NADP+ + H2O <=> 3-Phospho-D-glycerate + NADPH + H+ (R01058, EC 1.2.1.9). Catalysed by glyceraldehyde-3-phosphate dehydrogenase (NADP+): QZH61_12535.
* 2-Oxoglutarate => Succinyl-CoA. 2-Oxoglutarate + CoA + NAD+ <=> Succinyl-CoA + CO2 + NADH + H+ (R08549, EC 1.2.1.105). Catalysed by 2-oxoglutarate dehydrogenase E1 component: QZH61_03540; dihydrolipoyl dehydrogenase: lpdA; 2-oxoglutarate dehydrogenase E2 component (dihydrolipoamide succinyltransferase): odhB, QZH61_11545.
* alpha-D-Glucose 6-phosphate <=> beta-D-Fructose 6-phosphate (R02740, EC 5.3.1.9). Catalysed by glucose-6-phosphate isomerase: pgi.
* L-Serine => Ammonia + Pyruvate. L-Serine <=> Pyruvate + Ammonia (R00220, EC 4.3.1.17, 4.3.1.19). Catalysed by L-serine dehydratase: QZH61_03370; threonine dehydratase: ilvA (QZH61_12540).
* Formate => CO2. Formate + NAD+ <=> H+ + CO2 + NADH (R00519, EC 1.17.1.9). Catalysed by formate dehydrogenase major subunit: fdhF (QZH61_09170).
* D-Glucono-1,5-lactone => D-Gluconic acid. D-Glucono-1,5-lactone + H2O <=> D-Gluconic acid (R01519, EC 3.1.1.17). Catalysed by gluconolactonase: QZH61_01215.

Modules complete in this genome
* Citrate cycle, first carbon oxidation, oxaloacetate => 2-oxoglutarate (M00010)
* Citrate cycle, second carbon oxidation, 2-oxoglutarate => oxaloacetate (M00011)
* Glycolysis, core module involving three-carbon compounds (M00002)
* PRPP biosynthesis, ribose-5P => PRPP (M00005)
* Glycolysis (Embden-Meyerhof pathway), glucose => pyruvate (M00001)
* Pentose phosphate pathway, non-oxidative phase, fructose-6P => ribose-5P (M00007)
* Citrate cycle (TCA cycle, Krebs cycle) (M00009)
* Glycine cleavage system (M00621)
* Phosphate acetyltransferase-acetate kinase pathway, acetyl-CoA => acetate (M00579)
* CAM (Crassulacean acid metabolism), dark (M00168)
* Pyruvate oxidation, pyruvate => acetyl-CoA (M00307)
* CAM (Crassulacean acid metabolism), light (M00169)
